712888.0 (lanl/friendlyNets): Folate biosynthesis
Organism: Actinobaculum sp. oral taxon 183
10 reactions and 6 genes.
The model file names no subsystems; reactions are grouped by the subsystem or pathway that their identifiers have in BiGG, VMH, KEGG or MetaCyc, so a group may be only a fragment of its pathway.

reaction | equation | compartment | EC | gene rule | PMID
rxn02503_c0: ATP:2-amino-4-hydroxy-6-hydroxymethyl-7,8-dihydropteridine 6'-pyrophosphotransferase | 6-hydroxymethyl dihydropterin + ATP → AMP + H+ + 2-Amino-4-hydroxy-6-hydroxymethyl-7-8-dihydropteridinediphosphate | cytosol | 2.7.6.3 | ERH18740.1 | -
rxn02201_c0: 2-amino-4-hydroxy-6-hydroxymethyl-7,8-dihydropteridine-diphosphate:4-aminobenzoate 2-amino-4-hydroxydihydropteridine-6-methenyltransferase | ABEE + 2-Amino-4-hydroxy-6-hydroxymethyl-7-8-dihydropteridinediphosphate → PPi + H+ + Dihydropteroate | cytosol | 2.5.1.15 | ERH18739.1 or ERH18740.1 | -
rxn02200_c0: 2-amino-4-hydroxy-6-hydroxymethyl-7,8-dihydropteridine:4-aminobenzoate 2-amino-4-hydroxydihydropteridine-6-methenyltransferase | ABEE + 6-hydroxymethyl dihydropterin ⇌ H2O + Dihydropteroate | cytosol | 2.5.1.15 | ERH18739.1 or ERH18740.1 | -
rxn01603_c0: 7,8-dihydropteroate:L-glutamate ligase (ADP-forming) | ATP + L-Glutamate + Dihydropteroate → ADP + Phosphate + H+ + Dihydrofolate | cytosol | 6.3.2.12, 6.3.2.17 | ERH19925.1 and ERH19925.1 | -
rxn01257_c0: chorismate:L-glutamine aminotransferase | L-Glutamine + Chorismate ⇌ ADC + L-Glutamate | cytosol | 2.6.1.85 | ERH20201.1 | -
rxn00689_c0: Tetrahydrofolate:L-glutamate gamma-ligase (ADP-forming) | ATP + L-Glutamate + Tetrahydrofolate → THF-L-glutamate + ADP + Phosphate + H+ | cytosol | 6.3.2.17 | ERH19925.1 | -
rxn00302_c0: GTP 8,9-hydrolase | H2O + GTP → Formamidopyrimidine nucleoside triphosphate | cytosol | 3.5.4.16 | ERH18738.1 | -
rxn03419_c0: formamidopyrimidine nucleoside triphosphate amidohydrolase | Formamidopyrimidine nucleoside triphosphate + H2O ⇌ Formate + 2,5-Diaminopyrimidine nucleoside triphosphate + H+ | cytosol | 3.5.4.16 | ERH18738.1 | -
rxn03421_c0: 2,5-Diaminopyrimidine nucleoside triphosphate mutase | 2,5-Diaminopyrimidine nucleoside triphosphate ⇌ 2,5-Diamino-6-(5'-triphosphoryl-3',4'-trihydroxy-2'-oxopentyl)- amino-4-oxopyrimidine | cytosol | 3.5.4.16 | ERH18738.1 | -
rxn03174_c0: 2-Amino-4-hydroxy-6-(erythro-1,2,3-trihydroxypropyl) dihydropteridine triphosphate hydrolase | 2,5-Diamino-6-(5'-triphosphoryl-3',4'-trihydroxy-2'-oxopentyl)- amino-4-oxopyrimidine → 7,8-Dihydroneopterin 3'-triphosphate + H2O | cytosol | 3.5.4.16 | ERH18738.1 or ERH16394.1 | -